Fatty acid synthesis in Pseudomonas aeruginosa PA45 (part 2 of 2)
Subsystem of AGORA2 Pseudomonas aeruginosa PA45, a genome-scale metabolic model of Pseudomonas aeruginosa PA45, version 2.01. It holds 143 reactions and 62 genes.
Reactions are grouped by the subsystem they have in other AGORA2 strains.

79. 3-hydroxyacyl-CoA dehydratase (3-hydroxytetradecanoyl-CoA), EC 4.2.1.17
   (S)-3-Hydroxytetradecanoyl-CoA <=> Water + trans-Tetradec-2-enoyl-CoA  (cytoplasm)
   Genes: WP_003114169.1 or H734_RS10010 or H734_RS24875 or WP_003449957.1 or H734_RS23740 or WP_003101155.1 or WP_003087759.1 or WP_003086299.1 or H734_RS11360 or H734_RS13485 or WP_003085498.1 or H734_RS10470 or WP_003114532.1 or WP_003143706.1 or H734_RS19875 or WP_003091874.1 or WP_003114421.1 or WP_003087972.1 or WP_003104155.1 or WP_033873631.1

80. C160 Fatty Acid Activation, EC 6.2.1.3
   ATP + Coenzyme A + Hexadecanoate (n-C16:0) => AMP + Palmitoyl-CoA (n-C16:0CoA) + Diphosphate  (cytoplasm)
   Genes: H734_RS07745 or H734_RS12830 or WP_003453903.1 or WP_003091644.1 or H734_RS12825 or H734_RS10735 or H734_RS15730 or H734_RS08405 or H734_RS07620 or H734_RS07615 or H734_RS08645 or H734_RS03440 or WP_003091643.1

81. acyl-CoA dehydrogenase (hexadecanoyl-CoA), EC 1.3.3.6, 1.3.8.7, 1.3.8.8
   Flavin adenine dinucleotide oxidized + Palmitoyl-CoA (n-C16:0CoA) <=> Flavin adenine dinucleotide reduced + trans-Hexadec-2-enoyl-CoA  (cytoplasm)
   Genes: H734_RS06825

82. acyl-CoA dehydrogenase (hexadecanoyl-CoA), irreversible, EC 1.3.8.7, 1.3.8.8
   proton + trans-Hexadec-2-enoyl-CoA + Nicotinamide adenine dinucleotide - reduced => Nicotinamide adenine dinucleotide + Palmitoyl-CoA (n-C16:0CoA)  (cytoplasm)
   Genes: H734_RS08710 or H734_RS03020 or H734_RS05490 or H734_RS07255 or H734_RS10285

83. 3-hydroxyacyl-CoA dehydratase (3-hydroxyhexadecanoyl-CoA), EC 4.2.1.17
   (S)-3-Hydroxyhexadecanoyl-CoA <=> Water + trans-Hexadec-2-enoyl-CoA  (cytoplasm)
   Genes: H734_RS10010 or WP_003114169.1 or H734_RS24875 or WP_003101155.1 or H734_RS23740 or WP_003449957.1 or H734_RS13485 or WP_003085498.1 or H734_RS10470 or H734_RS11360 or WP_003086299.1 or WP_003087759.1 or WP_003091874.1 or H734_RS19875 or WP_003143706.1 or WP_003114532.1 or WP_003104155.1 or WP_033873631.1 or WP_003114421.1 or WP_003087972.1

84. Fatty-Acid- Coenzyme A Ligase (Hexadecenoate)
   ATP + Coenzyme A + Hexadecenoate (n-C16:1) <=> AMP + Hexadecenoyl-CoA (n-C16:1CoA) + Diphosphate  (cytoplasm)
   Genes: WP_003453903.1 or WP_003091644.1 or H734_RS12830 or H734_RS07745 or H734_RS07620 or H734_RS08405 or H734_RS07615 or H734_RS08645 or H734_RS03440 or WP_003091643.1 or H734_RS12825 or H734_RS10735 or H734_RS15730

85. C180 Fatty Acid Activation, EC 6.2.1.3
   ATP + Coenzyme A + octadecanoate (n-C18:0) => AMP + Diphosphate + Stearoyl-CoA (n-C18:0CoA)  (cytoplasm)
   Genes: WP_003091644.1 or WP_003453903.1 or H734_RS07745 or H734_RS12830 or H734_RS03440 or WP_003091643.1 or H734_RS07615 or H734_RS08645 or H734_RS08405 or H734_RS07620 or H734_RS12825 or H734_RS10735 or H734_RS15730

86. C181 Fatty Acid Activation, EC 6.2.1.3
   ATP + Coenzyme A + octadecenoate (n-C18:1) => AMP + Octadecenoyl-CoA (n-C18:1CoA) + Diphosphate  (cytoplasm)
   Genes: H734_RS10735 or H734_RS15730 or H734_RS12825 or WP_003091643.1 or H734_RS03440 or H734_RS07620 or H734_RS08405 or H734_RS07615 or H734_RS08645 or H734_RS07745 or H734_RS12830 or WP_003091644.1 or WP_003453903.1

87. fatty-acid--CoA ligase (ANTEISO15), EC 6.2.1.3
   ATP + Coenzyme A + Fatty acid (Anteiso-C15:0) <=> fa4coa,Anteiso-C15:0 CoA Anteisopentadecanoyl-CoA + AMP + Diphosphate  (cytoplasm)
   Genes: H734_RS07615 or H734_RS08405 or H734_RS07620 or H734_RS08645 or H734_RS03440 or WP_003091643.1 or H734_RS12825 or H734_RS15730 or H734_RS10735 or WP_003453903.1 or WP_003091644.1 or H734_RS07745 or H734_RS12830

88. fatty-acid--CoA ligase (ANTEISO17), EC 6.2.1.3
   ATP + Coenzyme A + Fatty acid (Anteiso-C17:0) <=> fa12coa,Anteiso-C17:0 CoA Anteisoheptadecanoyl-CoA + AMP + Diphosphate  (cytoplasm)
   Genes: WP_003453903.1 or WP_003091644.1 or H734_RS07745 or H734_RS12830 or H734_RS07615 or H734_RS08405 or H734_RS08645 or H734_RS07620 or WP_003091643.1 or H734_RS03440 or H734_RS15730 or H734_RS10735 or H734_RS12825

89. fatty-acid--CoA ligase (ISO14), EC 6.2.1.3
   ATP + Coenzyme A + Fatty acid (Iso-C14:0) <=> AMP + fa1coa,Iso-C14:0 CoA Isotetradecanoyl-CoA + Diphosphate  (cytoplasm)
   Genes: WP_003091644.1 or WP_003453903.1 or H734_RS12830 or H734_RS07745 or WP_003091643.1 or H734_RS03440 or H734_RS08645 or H734_RS07615 or H734_RS08405 or H734_RS07620 or H734_RS15730 or H734_RS10735 or H734_RS12825

90. fatty-acid--CoA ligase (ISO15), EC 6.2.1.3
   ATP + Coenzyme A + Fatty acid (Iso-C15:0) <=> AMP + fa3coa,Iso-C15:0 CoA Isopentadecanoyl-CoA + Diphosphate  (cytoplasm)
   Genes: H734_RS08645 or H734_RS07615 or H734_RS08405 or H734_RS07620 or H734_RS03440 or WP_003091643.1 or H734_RS12825 or H734_RS15730 or H734_RS10735 or WP_003453903.1 or WP_003091644.1 or H734_RS12830 or H734_RS07745

91. fatty-acid--CoA ligase (ISO16), EC 6.2.1.3
   ATP + Coenzyme A + Fatty acid (iso-C16:0) <=> AMP + fa6coa,Iso-C16:0 CoA Isohexadecanoyl-CoA + Diphosphate  (cytoplasm)
   Genes: H734_RS07745 or H734_RS12830 or WP_003091644.1 or WP_003453903.1 or H734_RS12825 or H734_RS15730 or H734_RS10735 or H734_RS03440 or WP_003091643.1 or H734_RS07615 or H734_RS08645 or H734_RS08405 or H734_RS07620

92. fatty-acid--CoA ligase (ISO17), EC 6.2.1.3
   ATP + Coenzyme A + Fatty acid (Iso-C17:0) <=> AMP + fa11coa, Iso-C17:0 CoA Isoheptadecanoyl-CoA + Diphosphate  (cytoplasm)
   Genes: WP_003453903.1 or WP_003091644.1 or H734_RS12830 or H734_RS07745 or H734_RS08405 or H734_RS07620 or H734_RS08645 or H734_RS07615 or WP_003091643.1 or H734_RS03440 or H734_RS10735 or H734_RS15730 or H734_RS12825

93. fatty-acid-CoA ligase (isobutyrate), EC 6.2.1.3
   ATP + Coenzyme A + Isobutyrate, 2-Methylpropanoate => AMP + isobutyryl-CoA(4-) + Diphosphate  (cytoplasm)

94. fatty-acid-CoA ligase (isovalerate), EC 6.2.1.3
   ATP + Coenzyme A + Isovalerate, 3-Methylbutanoate => AMP + Isovaleryl-CoA + Diphosphate  (cytoplasm)

95. 3-hydroxyacyl-CoA dehydrogenase (acetoacetyl-CoA), EC 1.1.1.35
   Acetoacetyl-CoA + proton + Nicotinamide adenine dinucleotide - reduced <=> (S)-3-hydroxybutanoyl-CoA(4-) + Nicotinamide adenine dinucleotide  (cytoplasm)
   Genes: ((H734_RS18790 or H734_RS04055) and (H734_RS08390 or WP_003123194.1 or H734_RS25875 or H734_RS24875 or WP_003453612.1 or WP_003100703.1 or H734_RS11360 or H734_RS03500 or WP_003457758.1 or H734_RS04055 or WP_003449952.1)) or WP_003453612.1 or WP_003100703.1 or H734_RS08390 or H734_RS25875 or WP_003123194.1 or H734_RS24875 or WP_003457758.1 or H734_RS04055 or WP_003449952.1 or H734_RS11360 or H734_RS03500

96. 3-hydroxyacyl-CoA dehydratase (3-hydroxybutanoyl-CoA), EC 4.2.1.17
   (S)-3-hydroxybutanoyl-CoA(4-) <=> crotonoyl-CoA(4-) + Water  (cytoplasm)
   Genes: WP_003114169.1 or H734_RS10010 or H734_RS24875 or WP_003101155.1 or H734_RS23740 or WP_003449957.1 or H734_RS11360 or WP_003085498.1 or H734_RS10470 or H734_RS13485 or WP_003087759.1 or WP_003086299.1 or H734_RS19875 or WP_003091874.1 or WP_003114532.1 or WP_003143706.1 or WP_033873631.1 or WP_003104155.1 or WP_003114421.1 or WP_003087972.1

97. 3-hydroxyacyl-CoA dehydrogenase (3-oxohexanoyl-CoA), EC 1.1.1.35
   3-Oxohexanoyl-CoA + proton + Nicotinamide adenine dinucleotide - reduced <=> (S)-3-Hydroxyhexanoyl-CoA + Nicotinamide adenine dinucleotide  (cytoplasm)
   Genes: ((H734_RS04055 or WP_003449952.1 or WP_003457758.1 or H734_RS03500 or H734_RS11360 or WP_003100703.1 or WP_003453612.1 or WP_003123194.1 or H734_RS25875 or H734_RS24875 or H734_RS08390) and (H734_RS04055 or H734_RS18790)) or WP_003100703.1 or WP_003453612.1 or WP_003123194.1 or H734_RS25875 or H734_RS24875 or H734_RS08390 or H734_RS04055 or WP_003449952.1 or WP_003457758.1 or H734_RS03500 or H734_RS11360

98. 3-hydroxyacyl-CoA dehydrogenase (3-oxooctanoyl-CoA), EC 1.1.1.35
   3-Oxooctanoyl-CoA + proton + Nicotinamide adenine dinucleotide - reduced <=> (S)-3-Hydroxyoctanoyl-CoA + Nicotinamide adenine dinucleotide  (cytoplasm)
   Genes: ((H734_RS18790 or H734_RS04055) and (H734_RS03500 or H734_RS11360 or WP_003449952.1 or H734_RS04055 or WP_003457758.1 or H734_RS24875 or WP_003123194.1 or H734_RS25875 or H734_RS08390 or WP_003100703.1 or WP_003453612.1)) or H734_RS03500 or H734_RS11360 or H734_RS04055 or WP_003449952.1 or WP_003457758.1 or H734_RS25875 or WP_003123194.1 or H734_RS24875 or H734_RS08390 or WP_003100703.1 or WP_003453612.1

99. 3-hydroxyacyl-CoA dehydratase (3-hydroxyoctanoyl-CoA), EC 4.2.1.17
   (S)-3-Hydroxyoctanoyl-CoA <=> Water + trans-Oct-2-enoyl-CoA  (cytoplasm)
   Genes: H734_RS19875 or WP_003091874.1 or WP_003143706.1 or WP_003114532.1 or WP_033873631.1 or WP_003104155.1 or WP_003114421.1 or WP_003087972.1 or H734_RS24875 or WP_003114169.1 or H734_RS10010 or H734_RS11360 or H734_RS10470 or WP_003085498.1 or H734_RS13485 or WP_003087759.1 or WP_003086299.1 or WP_003101155.1 or H734_RS23740 or WP_003449957.1

100. acyl-CoA dehydrogenase (octanoyl-CoA), EC 1.3.3.6, 1.3.8.7, 1.3.8.8
   Flavin adenine dinucleotide oxidized + Octanoyl-CoA (n-C8:0CoA) <=> Flavin adenine dinucleotide reduced + trans-Oct-2-enoyl-CoA  (cytoplasm)
   Genes: H734_RS06825

101. acyl-CoA dehydrogenase (octanoyl-CoA), reversed, EC 1.3.8.7, 1.3.8.8
   proton + Nicotinamide adenine dinucleotide - reduced + trans-Oct-2-enoyl-CoA => Nicotinamide adenine dinucleotide + Octanoyl-CoA (n-C8:0CoA)  (cytoplasm)
   Genes: H734_RS03020 or H734_RS08710 or H734_RS10285 or H734_RS07255 or H734_RS05490

102. 3-hydroxyacyl-CoA dehydrogenase (3-oxodecanoyl-CoA), EC 1.1.1.35
   3-Oxodecanoyl-CoA + proton + Nicotinamide adenine dinucleotide - reduced <=> (S)-3-Hydroxydecanoyl-CoA + Nicotinamide adenine dinucleotide  (cytoplasm)
   Genes: ((H734_RS11360 or H734_RS03500 or WP_003457758.1 or H734_RS04055 or WP_003449952.1 or H734_RS08390 or H734_RS25875 or WP_003123194.1 or H734_RS24875 or WP_003453612.1 or WP_003100703.1) and (H734_RS04055 or H734_RS18790)) or WP_003100703.1 or WP_003453612.1 or H734_RS25875 or WP_003123194.1 or H734_RS24875 or H734_RS08390 or H734_RS04055 or WP_003449952.1 or WP_003457758.1 or H734_RS03500 or H734_RS11360

103. 3-hydroxyacyl-CoA dehydratase (3-hydroxydecanoyl-CoA), EC 4.2.1.17
   (S)-3-Hydroxydecanoyl-CoA <=> trans-Dec-2-enoyl-CoA + Water  (cytoplasm)
   Genes: H734_RS11360 or H734_RS13485 or WP_003085498.1 or H734_RS10470 or WP_003087759.1 or WP_003086299.1 or WP_003101155.1 or H734_RS23740 or WP_003449957.1 or H734_RS24875 or WP_003114169.1 or H734_RS10010 or WP_033873631.1 or WP_003104155.1 or WP_003114421.1 or WP_003087972.1 or H734_RS19875 or WP_003091874.1 or WP_003114532.1 or WP_003143706.1

104. acyl-CoA dehydrogenase (decanoyl-CoA), EC 1.3.99.3
   Decanoyl-CoA (n-C10:0CoA) + Flavin adenine dinucleotide oxidized <=> trans-Dec-2-enoyl-CoA + Flavin adenine dinucleotide reduced  (cytoplasm)
   Genes: H734_RS06825

105. acyl-CoA dehydrogenase (decanoyl-CoA), reversed, EC 1.3.8.7, 1.3.8.8
   trans-Dec-2-enoyl-CoA + proton + Nicotinamide adenine dinucleotide - reduced => Decanoyl-CoA (n-C10:0CoA) + Nicotinamide adenine dinucleotide  (cytoplasm)
   Genes: H734_RS03020 or H734_RS08710 or H734_RS07255 or H734_RS10285 or H734_RS05490

106. 3-hydroxyacyl-CoA dehydrogenase (3-oxododecanoyl-CoA), EC 1.1.1.35
   3-Oxododecanoyl-CoA + proton + Nicotinamide adenine dinucleotide - reduced <=> (S)-3-Hydroxydodecanoyl-CoA + Nicotinamide adenine dinucleotide  (cytoplasm)
   Genes: ((WP_003100703.1 or WP_003453612.1 or WP_003123194.1 or H734_RS25875 or H734_RS24875 or H734_RS08390 or H734_RS04055 or WP_003449952.1 or WP_003457758.1 or H734_RS03500 or H734_RS11360) and (H734_RS04055 or H734_RS18790)) or H734_RS03500 or H734_RS11360 or WP_003449952.1 or H734_RS04055 or WP_003457758.1 or H734_RS24875 or H734_RS25875 or WP_003123194.1 or H734_RS08390 or WP_003100703.1 or WP_003453612.1

107. 3-hydroxyacyl-CoA dehydratase (3-hydroxydodecanoyl-CoA), EC 4.2.1.17
   (S)-3-Hydroxydodecanoyl-CoA <=> trans-Dodec-2-enoyl-CoA + Water  (cytoplasm)
   Genes: WP_033873631.1 or WP_003104155.1 or WP_003114421.1 or WP_003087972.1 or H734_RS19875 or WP_003091874.1 or WP_003114532.1 or WP_003143706.1 or H734_RS11360 or WP_003085498.1 or H734_RS10470 or H734_RS13485 or WP_003087759.1 or WP_003086299.1 or WP_003101155.1 or H734_RS23740 or WP_003449957.1 or H734_RS24875 or WP_003114169.1 or H734_RS10010

108. acyl-CoA dehydrogenase (dodecanoyl-CoA), EC 1.3.3.6, 1.3.8.7, 1.3.8.8
   Dodecanoyl-CoA (n-C12:0CoA) + Flavin adenine dinucleotide oxidized <=> trans-Dodec-2-enoyl-CoA + Flavin adenine dinucleotide reduced  (cytoplasm)
   Genes: H734_RS06825

109. acyl-CoA dehydrogenase (dodecanoyl-CoA), reversed, EC 1.3.8.7, 1.3.8.8
   trans-Dodec-2-enoyl-CoA + proton + Nicotinamide adenine dinucleotide - reduced => Dodecanoyl-CoA (n-C12:0CoA) + Nicotinamide adenine dinucleotide  (cytoplasm)
   Genes: H734_RS05490 or H734_RS07255 or H734_RS10285 or H734_RS08710 or H734_RS03020

110. 3-hydroxyacyl-CoA dehydrogenase (3-oxotetradecanoyl-CoA), EC 1.1.1.35
   3-Oxotetradecanoyl-CoA + proton + Nicotinamide adenine dinucleotide - reduced <=> (S)-3-Hydroxytetradecanoyl-CoA + Nicotinamide adenine dinucleotide  (cytoplasm)
   Genes: ((H734_RS03500 or H734_RS11360 or H734_RS04055 or WP_003449952.1 or WP_003457758.1 or H734_RS25875 or WP_003123194.1 or H734_RS24875 or H734_RS08390 or WP_003100703.1 or WP_003453612.1) and (H734_RS04055 or H734_RS18790)) or H734_RS25875 or WP_003123194.1 or H734_RS24875 or H734_RS08390 or WP_003100703.1 or WP_003453612.1 or H734_RS03500 or H734_RS11360 or H734_RS04055 or WP_003449952.1 or WP_003457758.1

111. 3-hydroxyacyl-CoA dehydrogenase (3-oxohexadecanoyl-CoA), EC 1.1.1.35
   3-oxopalmitoyl-CoA(4-) + proton + Nicotinamide adenine dinucleotide - reduced <=> (S)-3-Hydroxyhexadecanoyl-CoA + Nicotinamide adenine dinucleotide  (cytoplasm)
   Genes: ((H734_RS18790 or H734_RS04055) and (WP_003100703.1 or WP_003453612.1 or H734_RS24875 or H734_RS25875 or WP_003123194.1 or H734_RS08390 or WP_003449952.1 or H734_RS04055 or WP_003457758.1 or H734_RS03500 or H734_RS11360)) or WP_003449952.1 or H734_RS04055 or WP_003457758.1 or H734_RS03500 or H734_RS11360 or WP_003100703.1 or WP_003453612.1 or H734_RS24875 or WP_003123194.1 or H734_RS25875 or H734_RS08390

112. 3-hydroxyadipyl-CoA dehydrogenase (NADH), EC 1.1.1.35
   (3S)-3-Hydroxyadipyl-CoA + Nicotinamide adenine dinucleotide => proton + Nicotinamide adenine dinucleotide - reduced + 3-Oxoadipyl-CoA  (cytoplasm)
   Genes: ((H734_RS11360 or H734_RS03500 or WP_003457758.1 or H734_RS04055 or WP_003449952.1 or H734_RS08390 or WP_003123194.1 or H734_RS25875 or H734_RS24875 or WP_003453612.1 or WP_003100703.1) and (H734_RS04055 or H734_RS18790)) or WP_003100703.1 or WP_003453612.1 or H734_RS25875 or WP_003123194.1 or H734_RS24875 or H734_RS08390 or H734_RS04055 or WP_003449952.1 or WP_003457758.1 or H734_RS03500 or H734_RS11360

113. beta-ketoacyl-ACP synthase, EC 2.3.1.41
   Acetyl-ACP + proton + Malonyl-[acyl-carrier protein] => acyl carrier protein + Acetoacetyl-ACP + Carbon dioxide  (cytoplasm)
   Genes: ((H734_RS12760 or H734_RS13005 or H734_RS00775) and (H734_RS24800 or H734_RS11110)) or H734_RS03400 or WP_003111059.1 or WP_024082598.1

114. 3-oxoacyl-[acyl-carrier-protein] reductase (n-C4:0), EC 1.1.1.100
   Acetoacetyl-ACP + proton + Nicotinamide adenine dinucleotide phosphate - reduced <=> (3R)-3-Hydroxyacyl-[acyl-carrier protein] + Nicotinamide adenine dinucleotide phosphate  (cytoplasm)
   Genes: H734_RS22745 or H734_RS00780 or H734_RS11120

115. 3-hydroxyacyl-[acyl-carrier-protein] dehydratase (n-C4:0), EC 4.2.1.59
   (3R)-3-Hydroxyacyl-[acyl-carrier protein] => But-2-enoyl-[acyl-carrier protein] + Water  (cytoplasm)

116. enoyl-[acyl-carrier-protein] reductase (NADH) (n-C4:0), EC 1.3.1.9
   But-2-enoyl-[acyl-carrier protein] + proton + Nicotinamide adenine dinucleotide - reduced => Butyryl-ACP (n-C4:0ACP) + Nicotinamide adenine dinucleotide  (cytoplasm)
   Genes: H734_RS04445

117. 3-oxoacyl-[acyl-carrier-protein] synthase (n-C6:0), EC 2.3.1.41
   Butyryl-ACP (n-C4:0ACP) + proton + Malonyl-[acyl-carrier protein] => 3-Oxohexanoyl-[acyl-carrier protein] + acyl carrier protein + Carbon dioxide  (cytoplasm)
   Genes: ((H734_RS12760 or H734_RS13005 or H734_RS00775) and (H734_RS11110 or H734_RS24800)) or H734_RS03400 or WP_024082598.1 or WP_003111059.1

118. 3-oxoacyl-[acyl-carrier-protein] reductase (n-C6:0), EC 1.1.1.100
   3-Oxohexanoyl-[acyl-carrier protein] + proton + Nicotinamide adenine dinucleotide phosphate - reduced <=> (R)-3-Hydroxyhexanoyl-[acyl-carrier protein] + Nicotinamide adenine dinucleotide phosphate  (cytoplasm)
   Genes: H734_RS22745 or H734_RS00780 or H734_RS11120

119. 3-hydroxyacyl-[acyl-carrier-protein] dehydratase (n-C6:0), EC 4.2.1.59
   (R)-3-Hydroxyhexanoyl-[acyl-carrier protein] => Water + trans-Hex-2-enoyl-[acyl-carrier protein]  (cytoplasm)

120. enoyl-[acyl-carrier-protein] reductase (NADH) (n-C6:0), EC 1.3.1.9
   proton + Nicotinamide adenine dinucleotide - reduced + trans-Hex-2-enoyl-[acyl-carrier protein] => Hexanoyl-ACP (n-C6:0ACP) + Nicotinamide adenine dinucleotide  (cytoplasm)
   Genes: H734_RS04445

121. 3-oxoacyl-[acyl-carrier-protein] synthase (n-C8:0), EC 2.3.1.41
   proton + Hexanoyl-ACP (n-C6:0ACP) + Malonyl-[acyl-carrier protein] => 3-Oxooctanoyl-[acyl-carrier protein] + acyl carrier protein + Carbon dioxide  (cytoplasm)
   Genes: ((H734_RS11110 or H734_RS24800) and (H734_RS12760 or H734_RS13005 or H734_RS00775)) or H734_RS03400 or WP_003111059.1 or WP_024082598.1

122. 3-oxoacyl-[acyl-carrier-protein] reductase (n-C8:0), EC 1.1.1.100
   3-Oxooctanoyl-[acyl-carrier protein] + proton + Nicotinamide adenine dinucleotide phosphate - reduced <=> (R)-3-Hydroxyoctanoyl-[acyl-carrier protein] + Nicotinamide adenine dinucleotide phosphate  (cytoplasm)
   Genes: H734_RS22745 or H734_RS00780 or H734_RS11120

123. 3-hydroxyacyl-[acyl-carrier-protein] dehydratase (n-C8:0), EC 4.2.1.59
   (R)-3-Hydroxyoctanoyl-[acyl-carrier protein] => Water + trans-Oct-2-enoyl-[acyl-carrier protein]  (cytoplasm)

124. enoyl-[acyl-carrier-protein] reductase (NADH) (n-C8:0), EC 1.3.1.9
   proton + Nicotinamide adenine dinucleotide - reduced + trans-Oct-2-enoyl-[acyl-carrier protein] => Nicotinamide adenine dinucleotide + Octanoyl-ACP (n-C8:0ACP)  (cytoplasm)
   Genes: H734_RS04445

125. 3-oxoacyl-[acyl-carrier-protein] synthase (n-C10:0), EC 2.3.1.41
   proton + Malonyl-[acyl-carrier protein] + Octanoyl-ACP (n-C8:0ACP) => 3-Oxodecanoyl-[acyl-carrier protein] + acyl carrier protein + Carbon dioxide  (cytoplasm)
   Genes: ((H734_RS13005 or H734_RS00775 or H734_RS12760) and (H734_RS11110 or H734_RS24800)) or H734_RS03400 or WP_003111059.1 or WP_024082598.1

126. 3-oxoacyl-[acyl-carrier-protein] reductase (n-C10:0), EC 1.1.1.100
   3-Oxodecanoyl-[acyl-carrier protein] + proton + Nicotinamide adenine dinucleotide phosphate - reduced <=> (R)-3-Hydroxydecanoyl-[acyl-carrier protein] + Nicotinamide adenine dinucleotide phosphate  (cytoplasm)
   Genes: H734_RS11120 or H734_RS00780 or H734_RS22745

127. 3-hydroxyacyl-[acyl-carrier-protein] dehydratase (n-C10:0), EC 4.2.1.59
   (R)-3-Hydroxydecanoyl-[acyl-carrier protein] => Water + trans-Dec-2-enoyl-[acyl-carrier protein]  (cytoplasm)

128. enoyl-[acyl-carrier-protein] reductase (NADH) (n-C10:0), EC 1.3.1.9
   proton + Nicotinamide adenine dinucleotide - reduced + trans-Dec-2-enoyl-[acyl-carrier protein] => Decanoyl-ACP (n-C10:0ACP) + Nicotinamide adenine dinucleotide  (cytoplasm)
   Genes: H734_RS04445

129. 3-oxoacyl-[acyl-carrier-protein] synthase (n-C12:0), EC 2.3.1.41
   Decanoyl-ACP (n-C10:0ACP) + proton + Malonyl-[acyl-carrier protein] => 3-Oxododecanoyl-[acyl-carrier protein] + acyl carrier protein + Carbon dioxide  (cytoplasm)
   Genes: ((H734_RS12760 or H734_RS13005 or H734_RS00775) and (H734_RS24800 or H734_RS11110)) or H734_RS03400 or WP_003111059.1 or WP_024082598.1

130. 3-oxoacyl-[acyl-carrier-protein] reductase (n-C12:0), EC 1.1.1.100
   3-Oxododecanoyl-[acyl-carrier protein] + proton + Nicotinamide adenine dinucleotide phosphate - reduced <=> (R)-3-Hydroxydodecanoyl-[acyl-carrier protein] + Nicotinamide adenine dinucleotide phosphate  (cytoplasm)
   Genes: H734_RS22745 or H734_RS00780 or H734_RS11120

131. 3-hydroxyacyl-[acyl-carrier-protein] dehydratase (n-C12:0), EC 4.2.1.59
   (R)-3-Hydroxydodecanoyl-[acyl-carrier protein] => Water + trans-Dodec-2-enoyl-[acyl-carrier protein]  (cytoplasm)

132. enoyl-[acyl-carrier-protein] reductase (NADH) (n-C12:0), EC 1.3.1.9
   proton + Nicotinamide adenine dinucleotide - reduced + trans-Dodec-2-enoyl-[acyl-carrier protein] => Dodecanoyl-ACP (n-C12:0ACP) + Nicotinamide adenine dinucleotide  (cytoplasm)
   Genes: H734_RS04445

133. 3-oxoacyl-[acyl-carrier-protein] synthase (n-C14:0), EC 2.3.1.41
   Dodecanoyl-ACP (n-C12:0ACP) + proton + Malonyl-[acyl-carrier protein] => 3-Oxotetradecanoyl-[acyl-carrier protein] + acyl carrier protein + Carbon dioxide  (cytoplasm)
   Genes: ((H734_RS12760 or H734_RS00775 or H734_RS13005) and (H734_RS24800 or H734_RS11110)) or H734_RS03400 or WP_024082598.1 or WP_003111059.1

134. 3-oxoacyl-[acyl-carrier-protein] reductase (n-C14:0), EC 1.1.1.100
   3-Oxotetradecanoyl-[acyl-carrier protein] + proton + Nicotinamide adenine dinucleotide phosphate - reduced <=> (R)-3-Hydroxytetradecanoyl-[acyl-carrier protein] + Nicotinamide adenine dinucleotide phosphate  (cytoplasm)
   Genes: H734_RS22745 or H734_RS00780 or H734_RS11120

135. 3-hydroxyacyl-[acyl-carrier-protein] dehydratase (n-C14:0), EC 4.2.1.59
   (R)-3-Hydroxytetradecanoyl-[acyl-carrier protein] => Water + trans-Tetradec-2-enoyl-[acyl-carrier protein]  (cytoplasm)

136. enoyl-[acyl-carrier-protein] reductase (NADH) (n-C14:0), EC 1.3.1.9
   proton + Nicotinamide adenine dinucleotide - reduced + trans-Tetradec-2-enoyl-[acyl-carrier protein] => Myristoyl-ACP (n-C14:0ACP) + Nicotinamide adenine dinucleotide  (cytoplasm)
   Genes: H734_RS04445

137. 3-oxoacyl-[acyl-carrier-protein] synthase (n-C16:0), EC 2.3.1.41
   proton + Malonyl-[acyl-carrier protein] + Myristoyl-ACP (n-C14:0ACP) => 3-Oxohexadecanoyl-[acyl-carrier protein] + acyl carrier protein + Carbon dioxide  (cytoplasm)
   Genes: ((H734_RS00775 or H734_RS13005 or H734_RS12760) and (H734_RS24800 or H734_RS11110)) or H734_RS03400 or WP_024082598.1 or WP_003111059.1

138. 3-oxoacyl-[acyl-carrier-protein] reductase (n-C16:0), EC 1.1.1.100
   3-Oxohexadecanoyl-[acyl-carrier protein] + proton + Nicotinamide adenine dinucleotide phosphate - reduced <=> R-3-hydroxypalmitoyl-[acyl-carrier protein] + Nicotinamide adenine dinucleotide phosphate  (cytoplasm)
   Genes: H734_RS11120 or H734_RS00780 or H734_RS22745

139. Palmitoyl Coenzyme A Hydrolase
   docosanoylcoa + Water <=> Coenzyme A + Behenic acid + proton  (cytoplasm)
   Genes: H734_RS14510

140. Palmitoyl Coenzyme A Hydrolase, EC 3.1.2.2
   Water + tetracosanoyl-CoA (n-C24:0CoA) <=> Coenzyme A + proton + lignocerate  (cytoplasm)
   Genes: H734_RS14510

141. RE3237
   Water + nervonyl coenzyme A <=> Coenzyme A + proton + nervonate  (cytoplasm)
   Genes: H734_RS14510

142. RE3238
   11-cis-eicosenoyl-CoA + Water <=> Eicosenoic acid + Coenzyme A + proton  (cytoplasm)
   Genes: H734_RS14510

143. RE3239
   cis-13-docosenoyl-CoA + Water <=> Coenzyme A + docosenoic acid (C22:1) + proton  (cytoplasm)
   Genes: H734_RS14510